Lipopolysaccharide biosynthesis in Acinetobacter baumannii strain 470.775
Subsystem of iCN718 strain model 470.775, a genome-scale metabolic model of Acinetobacter baumannii strain 470.775. It holds 13 reactions and 13 genes.

reaction | equation | compartment | EC | gene rule | PMID
Arabinose-5-phosphate isomerase | D-Ribulose 5-phosphate <=> D-Arabinose 5-phosphate | cytosol | 5.3.1.13 | ABAYE2492 | -
3-deoxy -D-manno-octulosonic -acid 8-phosphate synthase | D-Arabinose 5-phosphate + H2O + Phosphoenolpyruvate => 3-Deoxy-D-manno-octulosonate 8-phosphate + Phosphate | cytosol | 2.5.1.55 | ABAYE1668 | -
3-deoxy-manno-octulosonate-8-phosphatase | H2O + 3-Deoxy-D-manno-octulosonate 8-phosphate => 3-Deoxy-D-manno-2-octulosonate + Phosphate | cytosol | 3.1.3.45 | ABAYE2491 | -
3-deoxy-manno-octulosonate cytidylyltransferase | CTP C9H12N3O14P3 + 3-Deoxy-D-manno-2-octulosonate => CMP-3-deoxy-D-manno-octulosonate + Diphosphate | cytosol | 2.7.7.38 | ABAYE2076 | -
3-deoxy-D-manno-octulosonic acid transferase | CMP-3-deoxy-D-manno-octulosonate + 2,3,2'3'-Tetrakis(beta-hydroxymyristoyl)-D-glucosaminyl-1,6-beta-D-glucosamine 1,4'-bisphosphate => CMP C9H12N3O8P + H+ + KDO-lipid IV(A) | cytosol | 2.4.99.12 | ABAYE0175 | -
3-deoxy-D-manno-octulosonic acid transferase | CMP-3-deoxy-D-manno-octulosonate + KDO-lipid IV(A) => CMP C9H12N3O8P + H+ + KDO(2)-lipid IV(A) | cytosol | 2.4.99.13 | ABAYE0175 | -
UNGSA1 | Tetradecanoyl-ACP + UDP-N-acetyl-D-glucosamine => Acyl carrier protein + UDP-3-O-(3-hydroxytetradecanoyl)-N-acetylglucosamine | cytosol | - | ABAYE1587 | -
UDP-3-O-acetylglucosamine deacetylase | H2O + UDP-3-O-(3-hydroxytetradecanoyl)-N-acetylglucosamine => Acetate + UDP-3-O-(3-hydroxytetradecanoyl)-D-glucosamine | cytosol | 3.5.1.108 | ABAYE0154 | -
UNGSA2 | Tetradecanoyl-ACP + UDP-3-O-(3-hydroxytetradecanoyl)-D-glucosamine => Acyl carrier protein + H+ + UDP-2,3-bis(3-hydroxytetradecanoyl)glucosamine | cytosol | - | ABAYE1585 | -
Lipid A disaccaride synthase | 2,3-Bis(3-hydroxytetradecanoyl)-beta-D-glucosaminyl 1-phosphate + UDP-2,3-bis(3-hydroxytetradecanoyl)glucosamine => H+ + Lipid A Disaccharide + UDP C9H11N2O12P2 | cytosol | 2.4.1.182 | ABAYE1983 | -
Tetraacyldisaccharide 4'kinase | ATP C10H12N5O13P3 + Lipid A Disaccharide => ADP C10H12N5O10P2 + H+ + 2,3,2'3'-Tetrakis(beta-hydroxymyristoyl)-D-glucosaminyl-1,6-beta-D-glucosamine 1,4'-bisphosphate | cytosol | 2.7.1.130 | ABAYE2077 | -
UDDH23 | H2O + UDP-2,3-bis(3-hydroxytetradecanoyl)glucosamine => H+ + 2,3-Bis(3-hydroxytetradecanoyl)-beta-D-glucosaminyl 1-phosphate + UMP C9H11N2O9P | cytosol | - | ABAYE1453 | -
LAULKD | KDO2-(lauroyl)-lipid4 + Tetradecanoyl-ACP => Acyl carrier protein + KDO(2)-lipid IV(A) | cytosol | - | ABAYE0885 or ABAYE3343 | -

Genes: ABAYE0154, ABAYE1983, ABAYE2077, ABAYE0175, ABAYE2492, ABAYE1668, ABAYE2491, ABAYE2076, ABAYE1453, ABAYE1587, ABAYE1585, ABAYE0885, ABAYE3343